Reactions with no subsystem in an organism or community that the file does not name (part 34 of 106)
Subsystem of modelKMX_PHO (edkerk/pcSecYeastSpecies), a genome-scale metabolic model of an organism or community that the file does not name. It holds 17128 reactions and 738 genes.

7359. KLMA_70086_M9_Survaliancecplx formation of misfoled protein_Yos9p_Hrd3p_Hrd1p_Usa1p_Der1p
   KLMA_70086_M9_misf_G4 → KLMA_70086_M9_misf_G5  (endoplasmic reticulum)

7360. KLMA_70086_degradation_misfolding_c
   KLMA 70086 misfolding → KLMA 70086 subunit  (cytoplasm)

7361. r_KLMA_70086_subunit_degradation
   724 ATP + 724 H2O + KLMA 70086 subunit → 724 H+ + 724 ADP + 724 phosphate + 40 L-glycine + 28 L-serine + 52 L-glutamate + 16 L-glutamine + 27 L-aspartate + 35 L-alanine + 28 L-asparagine + 26 L-arginine + 36 L-threonine + 9 L-cysteine + 5 L-tryptophan + 13 L-methionine + 57 L-leucine + 44 L-valine + 34 L-isoleucine + 32 L-lysine + 24 L-proline + 20 L-histidine + 18 L-phenylalanine + 14 L-tyrosine  (cytoplasm)

7362. KLMA 70086 M9 cycle accumulation
   KLMA_70086_M9_misf → KLMA_70086_M9_misf2  (endoplasmic reticulum)

7363. KLMA 70086 M8 GLNG Golgi N linked glycosylation I sec Och1p complex
   5 GDP-alpha-D-mannose[Golgi] + KLMA 70086 M8[Golgi] → 5 GDP[Golgi] + KLMA 70086 M8 GNG G1[Golgi]  (Golgi)

7364. KLMA 70086 M8 GLNG Golgi N linked glycosylation II sec MPOLI complex
   5 GDP-alpha-D-mannose[Golgi] + KLMA 70086 M8 GNG G1[Golgi] → 5 GDP[Golgi] + KLMA 70086 M8 GNG G2[Golgi]  (Golgi)

7365. KLMA 70086 M8 GLNG Golgi N linked glycosylation III sec MPoLII complex
   39 GDP-alpha-D-mannose[Golgi] + KLMA 70086 M8 GNG G2[Golgi] → 39 GDP[Golgi] + KLMA 70086 M8 GNG G3[Golgi]  (Golgi)

7366. KLMA 70086 M8 GLNG Golgi N linked glycosylation II sec Mnn1p Mnn2p Mnn5p complex
   5 GDP-alpha-D-mannose[Golgi] + KLMA 70086 M8 GNG G3[Golgi] → 5 GDP[Golgi] + KLMA 70086 M8 GNG G4[Golgi]  (Golgi)

7367. KLMA_70086_M8_GNG_G4 Mature
   KLMA 70086 M8 GNG G4[Golgi] → KLMA 70086 M8 GNG G4 mature[Golgi]  (Golgi)

7368. KLMA 70104 M9 ERAD2B
   KLMA_70104_M9_misf → KLMA_70104_M9_misf_G1  (endoplasmic reticulum)

7369. KLMA 70104 M9 GPImisfoldII
   KLMA_70104_M9_misf_G3 → KLMA_70104_M9_misf_G4  (endoplasmic reticulum)

7370. KLMA_70104_M9_Survaliancecplx formation of misfoled protein_Yos9p_Hrd3p_Hrd1p_Usa1p_Der1p
   KLMA_70104_M9_misf_G4 → KLMA_70104_M9_misf_G5  (endoplasmic reticulum)

7371. KLMA_70104_degradation_misfolding_c
   KLMA 70104 misfolding → KLMA 70104 subunit  (cytoplasm)

7372. r_KLMA_70104_subunit_degradation
   900 ATP + 900 H2O + KLMA 70104 subunit → 900 H+ + 900 ADP + 900 phosphate + 44 L-glycine + 44 L-serine + 23 L-glutamate + 14 L-glutamine + 32 L-aspartate + 49 L-alanine + 28 L-asparagine + 29 L-arginine + 40 L-threonine + 18 L-cysteine + 13 L-tryptophan + 20 L-methionine + 45 L-leucine + 65 L-valine + 50 L-isoleucine + 39 L-lysine + 24 L-proline + 26 L-histidine + 50 L-phenylalanine + 41 L-tyrosine  (cytoplasm)

7373. KLMA 70104 M9 cycle accumulation
   KLMA_70104_M9_misf → KLMA_70104_M9_misf2  (endoplasmic reticulum)

7374. KLMA 70104 M8 GLNG Golgi N linked glycosylation I sec Och1p complex
   6 GDP-alpha-D-mannose[Golgi] + KLMA 70104 M8[Golgi] → 6 GDP[Golgi] + KLMA 70104 M8 GNG G1[Golgi]  (Golgi)

7375. KLMA 70104 M8 GLNG Golgi N linked glycosylation II sec MPOLI complex
   6 GDP-alpha-D-mannose[Golgi] + KLMA 70104 M8 GNG G1[Golgi] → 6 GDP[Golgi] + KLMA 70104 M8 GNG G2[Golgi]  (Golgi)

7376. KLMA 70104 M8 GLNG Golgi N linked glycosylation III sec MPoLII complex
   46.8 GDP-alpha-D-mannose[Golgi] + KLMA 70104 M8 GNG G2[Golgi] → 46.8 GDP[Golgi] + KLMA 70104 M8 GNG G3[Golgi]  (Golgi)

7377. KLMA 70104 M8 GLNG Golgi N linked glycosylation II sec Mnn1p Mnn2p Mnn5p complex
   6 GDP-alpha-D-mannose[Golgi] + KLMA 70104 M8 GNG G3[Golgi] → 6 GDP[Golgi] + KLMA 70104 M8 GNG G4[Golgi]  (Golgi)

7378. KLMA_70104_M8_GNG_G4 Mature
   KLMA 70104 M8 GNG G4[Golgi] → KLMA 70104 M8 GNG G4 mature[Golgi]  (Golgi)

7379. KLMA_70145_ERAD2B
   KLMA_70145_misf → KLMA_70145_misf_G1  (endoplasmic reticulum)

7380. KLMA_70145_ER no real function3
   KLMA_70145_misf_G1 → KLMA_70145_misf_G2  (endoplasmic reticulum)

7381. KLMA_70145_ER no real function4
   KLMA_70145_misf_G2 → KLMA_70145_misf_G3  (endoplasmic reticulum)

7382. KLMA 70145 GPImisfoldII
   KLMA_70145_misf_G3 → KLMA_70145_misf_G4  (endoplasmic reticulum)

7383. KLMA_70145_Survaliancecplx formation of misfoled protein_Yos9p_Hrd3p_Hrd1p_Usa1p_Der1p
   KLMA_70145_misf_G4 → KLMA_70145_misf_G5  (endoplasmic reticulum)

7384. KLMA 70145 ERAD sec Dsk2p Rad23p Uba1p complex
   KLMA 70145 misf G6 → KLMA 70145 misfolding  (cytoplasm)

7385. KLMA_70145_degradation_misfolding_c
   KLMA 70145 misfolding → KLMA 70145 subunit  (cytoplasm)

7386. r_KLMA_70145_subunit_degradation
   876 ATP + 876 H2O + KLMA 70145 subunit → 876 H+ + 876 ADP + 876 phosphate + 46 L-glycine + 42 L-serine + 35 L-glutamate + 19 L-glutamine + 32 L-aspartate + 57 L-alanine + 27 L-asparagine + 41 L-arginine + 29 L-threonine + 15 L-cysteine + 15 L-tryptophan + 23 L-methionine + 65 L-leucine + 42 L-valine + 40 L-isoleucine + 29 L-lysine + 28 L-proline + 13 L-histidine + 56 L-phenylalanine + 21 L-tyrosine  (cytoplasm)

7387. KLMA_70145_cycle_accumulation
   KLMA_70145_misf → KLMA_70145_misf2  (endoplasmic reticulum)

7388. KLMA_70145 Mature
   KLMA_70145[Golgi] → KLMA 70145 mature[Golgi]  (Golgi)

7389. KLMA 70152 OG M1 M9 ERAD2B
   KLMA_70152_OG_M1_M9_misf → KLMA_70152_OG_M1_M9_misf_G1  (endoplasmic reticulum)

7390. KLMA 70152 OG M1 M9 GPImisfoldII
   KLMA_70152_OG_M1_M9_misf_G3 → KLMA_70152_OG_M1_M9_misf_G4  (endoplasmic reticulum)

7391. KLMA_70152_OG_M1_M9_Survaliancecplx formation of misfoled protein_Yos9p_Hrd3p_Hrd1p_Usa1p_Der1p
   KLMA_70152_OG_M1_M9_misf_G4 → KLMA_70152_OG_M1_M9_misf_G5  (endoplasmic reticulum)

7392. KLMA_70152_degradation_misfolding_c
   KLMA 70152 misfolding → KLMA 70152 subunit  (cytoplasm)

7393. r_KLMA_70152_subunit_degradation
   578 ATP + 578 H2O + KLMA 70152 subunit → 578 H+ + 578 ADP + 578 phosphate + 27 L-glycine + 51 L-serine + 14 L-glutamate + 14 L-glutamine + 12 L-aspartate + 30 L-alanine + 14 L-asparagine + 10 L-arginine + 25 L-threonine + 12 L-cysteine + 3 L-tryptophan + 10 L-methionine + 57 L-leucine + 36 L-valine + 41 L-isoleucine + 14 L-lysine + 19 L-proline + 15 L-histidine + 27 L-phenylalanine + 15 L-tyrosine  (cytoplasm)

7394. KLMA 70152 OG M1 M9 cycle accumulation
   KLMA_70152_OG_M1_M9_misf → KLMA_70152_OG_M1_M9_misf2  (endoplasmic reticulum)

7395. KLMA 70152 OG M1 M8 GLNG Golgi N linked glycosylation I sec Och1p complex
   GDP-alpha-D-mannose[Golgi] + KLMA 70152 OG M1 M8[Golgi] → GDP[Golgi] + KLMA 70152 OG M1 M8 GNG G1[Golgi]  (Golgi)

7396. KLMA 70152 OG M1 M8 GLNG Golgi N linked glycosylation II sec MPOLI complex
   GDP-alpha-D-mannose[Golgi] + KLMA 70152 OG M1 M8 GNG G1[Golgi] → GDP[Golgi] + KLMA 70152 OG M1 M8 GNG G2[Golgi]  (Golgi)

7397. KLMA 70152 OG M1 M8 GLNG Golgi N linked glycosylation III sec MPoLII complex
   7.8 GDP-alpha-D-mannose[Golgi] + KLMA 70152 OG M1 M8 GNG G2[Golgi] → 7.8 GDP[Golgi] + KLMA 70152 OG M1 M8 GNG G3[Golgi]  (Golgi)

7398. KLMA 70152 OG M1 M8 GLNG Golgi N linked glycosylation II sec Mnn1p Mnn2p Mnn5p complex
   GDP-alpha-D-mannose[Golgi] + KLMA 70152 OG M1 M8 GNG G3[Golgi] → GDP[Golgi] + KLMA 70152 OG M1 M8 GNG G4[Golgi]  (Golgi)

7399. KLMA 70152 OG M1 M8 GNG G4 GLOG Golgi O linked manosylation I sec Kre2p ktr1p ktr3p complex
   3 GDP-alpha-D-mannose[Golgi] + KLMA 70152 OG M1 M8 GNG G4[Golgi] → 3 GDP[Golgi] + KLMA 70152 OG M1 M8 GNG G4 GOG G1[Golgi]  (Golgi)

7400. KLMA 70152 OG M1 M8 GNG G4 GLOG Golgi O linked manosylation II sec Mnn1p complex
   2 GDP-alpha-D-mannose[Golgi] + KLMA 70152 OG M1 M8 GNG G4 GOG G1[Golgi] → 2 GDP[Golgi] + KLMA 70152 OG M1 M8 GNG G4 GOG G2[Golgi]  (Golgi)

7401. KLMA_70152_OG_M1_M8_GNG_G4_GOG_G2 Mature
   KLMA 70152 OG M1 M8 GNG G4 GOG G2[Golgi] → KLMA 70152 OG M1 M8 GNG G4 GOG G2 mature[Golgi]  (Golgi)

7402. KLMA_70175 folding into m
   KLMA 70175 peptide → KLMA 70175 folding  (mitochondrion)

7403. KLMA_70175 Misfolding
   KLMA 70175 folding → KLMA 70175 misfolding  (mitochondrion)

7404. KLMA_70175 Misfolding
   KLMA 70175 misfolding → KLMA 70175 subunit  (mitochondrion)

7405. KLMA_70184 folding into m
   KLMA 70184 peptide → KLMA 70184 folding  (mitochondrion)

7406. KLMA_70184 Misfolding
   KLMA 70184 folding → KLMA 70184 misfolding  (mitochondrion)

7407. KLMA_70184 Misfolding
   KLMA 70184 misfolding → KLMA 70184 subunit  (mitochondrion)

7408. KLMA 70185 M9 ERAD2B
   KLMA_70185_M9_misf → KLMA_70185_M9_misf_G1  (endoplasmic reticulum)

7409. KLMA 70185 M9 GPImisfoldII
   KLMA_70185_M9_misf_G3 → KLMA_70185_M9_misf_G4  (endoplasmic reticulum)

7410. KLMA 70185 M9 sec Cue1p Ubc6p Ubc7p Hrd1p Hrd3p Der1p complex
   KLMA_70185_M9_misf_G4 → KLMA_70185_M9_misf_G5  (endoplasmic reticulum)

7411. KLMA 70185 M9 ERADM2 sec Cue1p Ubc6p Ubc7p Doa10p complex
   KLMA_70185_M9_misf_G4 → KLMA_70185_M9_misf_G5  (endoplasmic reticulum)

7412. KLMA_70185_degradation_misfolding_c
   KLMA 70185 misfolding → KLMA 70185 subunit  (cytoplasm)

7413. r_KLMA_70185_subunit_degradation
   275 ATP + 275 H2O + KLMA 70185 subunit → 275 H+ + 275 ADP + 275 phosphate + 10 L-glycine + 15 L-serine + 7 L-glutamate + 4 L-glutamine + 2 L-aspartate + 10 L-alanine + 12 L-asparagine + 8 L-arginine + 13 L-threonine + 6 L-cysteine + 7 L-tryptophan + 4 L-methionine + 27 L-leucine + 13 L-valine + 14 L-isoleucine + 13 L-lysine + 4 L-proline + 10 L-histidine + 17 L-phenylalanine + 17 L-tyrosine  (cytoplasm)

7414. KLMA 70185 M9 cycle accumulation
   KLMA_70185_M9_misf → KLMA_70185_M9_misf2  (endoplasmic reticulum)

7415. KLMA 70185 M8 GLNG Golgi N linked glycosylation I sec Och1p complex
   GDP-alpha-D-mannose[Golgi] + KLMA 70185 M8[Golgi] → GDP[Golgi] + KLMA 70185 M8 GNG G1[Golgi]  (Golgi)

7416. KLMA 70185 M8 GLNG Golgi N linked glycosylation II sec MPOLI complex
   GDP-alpha-D-mannose[Golgi] + KLMA 70185 M8 GNG G1[Golgi] → GDP[Golgi] + KLMA 70185 M8 GNG G2[Golgi]  (Golgi)

7417. KLMA 70185 M8 GLNG Golgi N linked glycosylation III sec MPoLII complex
   7.8 GDP-alpha-D-mannose[Golgi] + KLMA 70185 M8 GNG G2[Golgi] → 7.8 GDP[Golgi] + KLMA 70185 M8 GNG G3[Golgi]  (Golgi)

7418. KLMA 70185 M8 GLNG Golgi N linked glycosylation II sec Mnn1p Mnn2p Mnn5p complex
   GDP-alpha-D-mannose[Golgi] + KLMA 70185 M8 GNG G3[Golgi] → GDP[Golgi] + KLMA 70185 M8 GNG G4[Golgi]  (Golgi)

7419. KLMA_70185_M8_GNG_G4 Mature
   KLMA 70185 M8 GNG G4[Golgi] → KLMA 70185 M8 GNG G4 mature[Golgi]  (Golgi)

7420. KLMA_70186_ERAD2B
   KLMA_70186_misf → KLMA_70186_misf_G1  (endoplasmic reticulum)

7421. KLMA_70186_ER no real function3
   KLMA_70186_misf_G1 → KLMA_70186_misf_G2  (endoplasmic reticulum)

7422. KLMA_70186_ER no real function4
   KLMA_70186_misf_G2 → KLMA_70186_misf_G3  (endoplasmic reticulum)

7423. KLMA 70186 GPImisfoldII
   KLMA_70186_misf_G3 → KLMA_70186_misf_G4  (endoplasmic reticulum)

7424. KLMA_70186_Survaliancecplx formation of misfoled protein_Yos9p_Hrd3p_Hrd1p_Usa1p_Der1p
   KLMA_70186_misf_G4 → KLMA_70186_misf_G5  (endoplasmic reticulum)

7425. KLMA 70186 ERAD sec Dsk2p Rad23p Uba1p complex
   KLMA 70186 misf G6 → KLMA 70186 misfolding  (cytoplasm)

7426. KLMA_70186_degradation_misfolding_c
   KLMA 70186 misfolding → KLMA 70186 subunit  (cytoplasm)

7427. r_KLMA_70186_subunit_degradation
   674 ATP + 674 H2O + KLMA 70186 subunit → 674 H+ + 674 ADP + 674 phosphate + 48 L-glycine + 37 L-serine + 22 L-glutamate + 8 L-glutamine + 15 L-aspartate + 49 L-alanine + 25 L-asparagine + 15 L-arginine + 28 L-threonine + 14 L-cysteine + 14 L-tryptophan + 14 L-methionine + 47 L-leucine + 37 L-valine + 42 L-isoleucine + 20 L-lysine + 17 L-proline + 6 L-histidine + 40 L-phenylalanine + 22 L-tyrosine  (cytoplasm)

7428. KLMA_70186_cycle_accumulation
   KLMA_70186_misf → KLMA_70186_misf2  (endoplasmic reticulum)

7429. KLMA_70186 Mature
   KLMA_70186[Golgi] → KLMA 70186 mature[Golgi]  (Golgi)

7430. KLMA 70191 OG M1 M9 ERAD2B
   KLMA_70191_OG_M1_M9_misf → KLMA_70191_OG_M1_M9_misf_G1  (endoplasmic reticulum)

7431. KLMA 70191 OG M1 M9 GPImisfoldII
   KLMA_70191_OG_M1_M9_misf_G3 → KLMA_70191_OG_M1_M9_misf_G4  (endoplasmic reticulum)

7432. KLMA_70191_OG_M1_M9_Survaliancecplx formation of misfoled protein_Yos9p_Hrd3p_Hrd1p_Usa1p_Der1p
   KLMA_70191_OG_M1_M9_misf_G4 → KLMA_70191_OG_M1_M9_misf_G5  (endoplasmic reticulum)

7433. KLMA_70191_degradation_misfolding_c
   KLMA 70191 misfolding → KLMA 70191 subunit  (cytoplasm)

7434. r_KLMA_70191_subunit_degradation
   1465 ATP + 1465 H2O + KLMA 70191 subunit → 1465 H+ + 1465 ADP + 1465 phosphate + 49 L-glycine + 102 L-serine + 61 L-glutamate + 39 L-glutamine + 64 L-aspartate + 59 L-alanine + 61 L-asparagine + 41 L-arginine + 87 L-threonine + 18 L-cysteine + 13 L-tryptophan + 32 L-methionine + 111 L-leucine + 89 L-valine + 76 L-isoleucine + 74 L-lysine + 37 L-proline + 21 L-histidine + 54 L-phenylalanine + 40 L-tyrosine  (cytoplasm)

7435. KLMA 70191 OG M1 M9 cycle accumulation
   KLMA_70191_OG_M1_M9_misf → KLMA_70191_OG_M1_M9_misf2  (endoplasmic reticulum)

7436. KLMA 70191 OG M1 M8 GLNG Golgi N linked glycosylation I sec Och1p complex
   10 GDP-alpha-D-mannose[Golgi] + KLMA 70191 OG M1 M8[Golgi] → 10 GDP[Golgi] + KLMA 70191 OG M1 M8 GNG G1[Golgi]  (Golgi)

7437. KLMA 70191 OG M1 M8 GLNG Golgi N linked glycosylation II sec MPOLI complex
   10 GDP-alpha-D-mannose[Golgi] + KLMA 70191 OG M1 M8 GNG G1[Golgi] → 10 GDP[Golgi] + KLMA 70191 OG M1 M8 GNG G2[Golgi]  (Golgi)

7438. KLMA 70191 OG M1 M8 GLNG Golgi N linked glycosylation III sec MPoLII complex
   78 GDP-alpha-D-mannose[Golgi] + KLMA 70191 OG M1 M8 GNG G2[Golgi] → 78 GDP[Golgi] + KLMA 70191 OG M1 M8 GNG G3[Golgi]  (Golgi)

7439. KLMA 70191 OG M1 M8 GLNG Golgi N linked glycosylation II sec Mnn1p Mnn2p Mnn5p complex
   10 GDP-alpha-D-mannose[Golgi] + KLMA 70191 OG M1 M8 GNG G3[Golgi] → 10 GDP[Golgi] + KLMA 70191 OG M1 M8 GNG G4[Golgi]  (Golgi)

7440. KLMA 70191 OG M1 M8 GNG G4 GLOG Golgi O linked manosylation I sec Kre2p ktr1p ktr3p complex
   3 GDP-alpha-D-mannose[Golgi] + KLMA 70191 OG M1 M8 GNG G4[Golgi] → 3 GDP[Golgi] + KLMA 70191 OG M1 M8 GNG G4 GOG G1[Golgi]  (Golgi)

7441. KLMA 70191 OG M1 M8 GNG G4 GLOG Golgi O linked manosylation II sec Mnn1p complex
   2 GDP-alpha-D-mannose[Golgi] + KLMA 70191 OG M1 M8 GNG G4 GOG G1[Golgi] → 2 GDP[Golgi] + KLMA 70191 OG M1 M8 GNG G4 GOG G2[Golgi]  (Golgi)

7442. KLMA_70191_OG_M1_M8_GNG_G4_GOG_G2 Mature
   KLMA 70191 OG M1 M8 GNG G4 GOG G2[Golgi] → KLMA 70191 OG M1 M8 GNG G4 GOG G2 mature[Golgi]  (Golgi)

7443. KLMA 70199 OG M1 M9 ERAD2B
   KLMA_70199_OG_M1_M9_misf → KLMA_70199_OG_M1_M9_misf_G1  (endoplasmic reticulum)

7444. KLMA 70199 OG M1 M9 GPImisfoldII
   KLMA_70199_OG_M1_M9_misf_G3 → KLMA_70199_OG_M1_M9_misf_G4  (endoplasmic reticulum)

7445. KLMA 70199 OG M1 M9 sec Cue1p Ubc6p Ubc7p Hrd1p Hrd3p Der1p complex
   KLMA_70199_OG_M1_M9_misf_G4 → KLMA_70199_OG_M1_M9_misf_G5  (endoplasmic reticulum)

7446. KLMA 70199 OG M1 M9 ERADM2 sec Cue1p Ubc6p Ubc7p Doa10p complex
   KLMA_70199_OG_M1_M9_misf_G4 → KLMA_70199_OG_M1_M9_misf_G5  (endoplasmic reticulum)

7447. KLMA_70199_degradation_misfolding_c
   KLMA 70199 misfolding → KLMA 70199 subunit  (cytoplasm)

7448. r_KLMA_70199_subunit_degradation
   672 ATP + 672 H2O + KLMA 70199 subunit → 672 H+ + 672 ADP + 672 phosphate + 28 L-glycine + 38 L-serine + 16 L-glutamate + 13 L-glutamine + 22 L-aspartate + 36 L-alanine + 25 L-asparagine + 13 L-arginine + 45 L-threonine + 2 L-cysteine + 10 L-tryptophan + 13 L-methionine + 62 L-leucine + 35 L-valine + 35 L-isoleucine + 22 L-lysine + 26 L-proline + 9 L-histidine + 43 L-phenylalanine + 25 L-tyrosine  (cytoplasm)

7449. KLMA 70199 OG M1 M9 cycle accumulation
   KLMA_70199_OG_M1_M9_misf → KLMA_70199_OG_M1_M9_misf2  (endoplasmic reticulum)

7450. KLMA 70199 OG M1 M8 GLNG Golgi N linked glycosylation I sec Och1p complex
   5 GDP-alpha-D-mannose[Golgi] + KLMA 70199 OG M1 M8[Golgi] → 5 GDP[Golgi] + KLMA 70199 OG M1 M8 GNG G1[Golgi]  (Golgi)

7451. KLMA 70199 OG M1 M8 GLNG Golgi N linked glycosylation II sec MPOLI complex
   5 GDP-alpha-D-mannose[Golgi] + KLMA 70199 OG M1 M8 GNG G1[Golgi] → 5 GDP[Golgi] + KLMA 70199 OG M1 M8 GNG G2[Golgi]  (Golgi)

7452. KLMA 70199 OG M1 M8 GLNG Golgi N linked glycosylation III sec MPoLII complex
   39 GDP-alpha-D-mannose[Golgi] + KLMA 70199 OG M1 M8 GNG G2[Golgi] → 39 GDP[Golgi] + KLMA 70199 OG M1 M8 GNG G3[Golgi]  (Golgi)

7453. KLMA 70199 OG M1 M8 GLNG Golgi N linked glycosylation II sec Mnn1p Mnn2p Mnn5p complex
   5 GDP-alpha-D-mannose[Golgi] + KLMA 70199 OG M1 M8 GNG G3[Golgi] → 5 GDP[Golgi] + KLMA 70199 OG M1 M8 GNG G4[Golgi]  (Golgi)

7454. KLMA 70199 OG M1 M8 GNG G4 GLOG Golgi O linked manosylation I sec Kre2p ktr1p ktr3p complex
   3 GDP-alpha-D-mannose[Golgi] + KLMA 70199 OG M1 M8 GNG G4[Golgi] → 3 GDP[Golgi] + KLMA 70199 OG M1 M8 GNG G4 GOG G1[Golgi]  (Golgi)

7455. KLMA 70199 OG M1 M8 GNG G4 GLOG Golgi O linked manosylation II sec Mnn1p complex
   2 GDP-alpha-D-mannose[Golgi] + KLMA 70199 OG M1 M8 GNG G4 GOG G1[Golgi] → 2 GDP[Golgi] + KLMA 70199 OG M1 M8 GNG G4 GOG G2[Golgi]  (Golgi)

7456. KLMA_70199_OG_M1_M8_GNG_G4_GOG_G2 Mature
   KLMA 70199 OG M1 M8 GNG G4 GOG G2[Golgi] → KLMA 70199 OG M1 M8 GNG G4 GOG G2 mature[Golgi]  (Golgi)

7457. KLMA 70202 M9 ERAD2B
   KLMA_70202_M9_misf → KLMA_70202_M9_misf_G1  (endoplasmic reticulum)

7458. KLMA 70202 M9 GPImisfoldII
   KLMA_70202_M9_misf_G3 → KLMA_70202_M9_misf_G4  (endoplasmic reticulum)

7459. KLMA_70202_M9_Survaliancecplx formation of misfoled protein_Yos9p_Hrd3p_Hrd1p_Usa1p_Der1p
   KLMA_70202_M9_misf_G4 → KLMA_70202_M9_misf_G5  (endoplasmic reticulum)

7460. KLMA_70202_degradation_misfolding_c
   KLMA 70202 misfolding → KLMA 70202 subunit  (cytoplasm)

7461. r_KLMA_70202_subunit_degradation
   211 ATP + 211 H2O + KLMA 70202 subunit → 211 H+ + 211 ADP + 211 phosphate + 7 L-glycine + 16 L-serine + 18 L-glutamate + 8 L-glutamine + 5 L-aspartate + 21 L-alanine + 7 L-asparagine + 7 L-arginine + 2 L-threonine + 4 L-methionine + 17 L-leucine + 8 L-valine + 7 L-isoleucine + 13 L-lysine + 10 L-proline + L-histidine + 6 L-phenylalanine + 7 L-tyrosine  (cytoplasm)

7462. KLMA 70202 M9 cycle accumulation
   KLMA_70202_M9_misf → KLMA_70202_M9_misf2  (endoplasmic reticulum)

7463. KLMA 70202 M8 GLNG Golgi N linked glycosylation I sec Och1p complex
   GDP-alpha-D-mannose[Golgi] + KLMA 70202 M8[Golgi] → GDP[Golgi] + KLMA 70202 M8 GNG G1[Golgi]  (Golgi)

7464. KLMA 70202 M8 GLNG Golgi N linked glycosylation II sec MPOLI complex
   GDP-alpha-D-mannose[Golgi] + KLMA 70202 M8 GNG G1[Golgi] → GDP[Golgi] + KLMA 70202 M8 GNG G2[Golgi]  (Golgi)

7465. KLMA 70202 M8 GLNG Golgi N linked glycosylation III sec MPoLII complex
   7.8 GDP-alpha-D-mannose[Golgi] + KLMA 70202 M8 GNG G2[Golgi] → 7.8 GDP[Golgi] + KLMA 70202 M8 GNG G3[Golgi]  (Golgi)

7466. KLMA 70202 M8 GLNG Golgi N linked glycosylation II sec Mnn1p Mnn2p Mnn5p complex
   GDP-alpha-D-mannose[Golgi] + KLMA 70202 M8 GNG G3[Golgi] → GDP[Golgi] + KLMA 70202 M8 GNG G4[Golgi]  (Golgi)

7467. KLMA_70202_M8_GNG_G4 Mature
   KLMA 70202 M8 GNG G4[Golgi] → KLMA 70202 M8 GNG G4 mature[Golgi]  (Golgi)

7468. KLMA_70214_ERAD2B
   KLMA_70214_misf → KLMA_70214_misf_G1  (endoplasmic reticulum)

7469. KLMA_70214_ER no real function3
   KLMA_70214_misf_G1 → KLMA_70214_misf_G2  (endoplasmic reticulum)

7470. KLMA_70214_ER no real function4
   KLMA_70214_misf_G2 → KLMA_70214_misf_G3  (endoplasmic reticulum)

7471. KLMA 70214 GPImisfoldII
   KLMA_70214_misf_G3 → KLMA_70214_misf_G4  (endoplasmic reticulum)

7472. KLMA_70214_Survaliancecplx formation of misfoled protein_Yos9p_Hrd3p_Hrd1p_Usa1p_Der1p
   KLMA_70214_misf_G4 → KLMA_70214_misf_G5  (endoplasmic reticulum)

7473. KLMA 70214 ERAD sec Dsk2p Rad23p Uba1p complex
   KLMA 70214 misf G6 → KLMA 70214 misfolding  (cytoplasm)

7474. KLMA_70214_degradation_misfolding_c
   KLMA 70214 misfolding → KLMA 70214 subunit  (cytoplasm)

7475. r_KLMA_70214_subunit_degradation
   742 ATP + 742 H2O + KLMA 70214 subunit → 742 H+ + 742 ADP + 742 phosphate + 43 L-glycine + 48 L-serine + 19 L-glutamate + 18 L-glutamine + 17 L-aspartate + 47 L-alanine + 21 L-asparagine + 18 L-arginine + 28 L-threonine + 19 L-cysteine + 9 L-tryptophan + 13 L-methionine + 62 L-leucine + 43 L-valine + 46 L-isoleucine + 23 L-lysine + 24 L-proline + 7 L-histidine + 40 L-phenylalanine + 27 L-tyrosine  (cytoplasm)

7476. KLMA_70214_cycle_accumulation
   KLMA_70214_misf → KLMA_70214_misf2  (endoplasmic reticulum)

7477. KLMA_70214 Mature
   KLMA_70214[Golgi] → KLMA 70214 mature[Golgi]  (Golgi)

7478. KLMA 70216 OG M1 ERAD2B
   KLMA_70216_OG_M1_misf → KLMA_70216_OG_M1_misf_G1  (endoplasmic reticulum)

7479. KLMA_70216_OG_M1_ER no real function3
   KLMA_70216_OG_M1_misf_G1 → KLMA_70216_OG_M1_misf_G2  (endoplasmic reticulum)

7480. KLMA_70216_OG_M1_ER no real function4
   KLMA_70216_OG_M1_misf_G2 → KLMA_70216_OG_M1_misf_G3  (endoplasmic reticulum)

7481. KLMA 70216 OG M1 GPImisfoldII
   KLMA_70216_OG_M1_misf_G3 → KLMA_70216_OG_M1_misf_G4  (endoplasmic reticulum)

7482. KLMA_70216_OG_M1_Survaliancecplx formation of misfoled protein_Yos9p_Hrd3p_Hrd1p_Usa1p_Der1p
   KLMA_70216_OG_M1_misf_G4 → KLMA_70216_OG_M1_misf_G5  (endoplasmic reticulum)

7483. KLMA_70216_degradation_misfolding_c
   KLMA 70216 misfolding → KLMA 70216 subunit  (cytoplasm)

7484. r_KLMA_70216_subunit_degradation
   187 ATP + 187 H2O + KLMA 70216 subunit → 187 H+ + 187 ADP + 187 phosphate + 22 L-glycine + 14 L-serine + 3 L-glutamate + L-glutamine + 2 L-aspartate + 11 L-alanine + 2 L-asparagine + 3 L-arginine + 4 L-threonine + 5 L-cysteine + 7 L-methionine + 18 L-leucine + 14 L-valine + 16 L-isoleucine + 4 L-lysine + 4 L-proline + 2 L-histidine + 8 L-phenylalanine + 5 L-tyrosine  (cytoplasm)

7485. KLMA 70216 OG M1 cycle accumulation
   KLMA_70216_OG_M1_misf → KLMA_70216_OG_M1_misf2  (endoplasmic reticulum)

7486. KLMA 70216 OG M1 GLOG Golgi O linked manosylation I sec Kre2p ktr1p ktr3p complex
   3 GDP-alpha-D-mannose[Golgi] + KLMA 70216 OG M1[Golgi] → 3 GDP[Golgi] + KLMA 70216 OG M1 GOG G1[Golgi]  (Golgi)

7487. KLMA 70216 OG M1 GLOG Golgi O linked manosylation II sec Mnn1p complex
   2 GDP-alpha-D-mannose[Golgi] + KLMA 70216 OG M1 GOG G1[Golgi] → 2 GDP[Golgi] + KLMA 70216 OG M1 GOG G2[Golgi]  (Golgi)

7488. KLMA_70216_OG_M1_GOG_G2 Mature
   KLMA 70216 OG M1 GOG G2[Golgi] → KLMA 70216 OG M1 GOG G2 mature[Golgi]  (Golgi)

7489. KLMA 70218 GPI G6 ERAD2B
   KLMA_70218_GPI_G6_misf → KLMA_70218_GPI_G6_misf_G1  (endoplasmic reticulum)

7490. KLMA_70218_GPI_G6_ER no real function3
   KLMA_70218_GPI_G6_misf_G1 → KLMA_70218_GPI_G6_misf_G2  (endoplasmic reticulum)

7491. KLMA_70218_GPI_G6_ER no real function4
   KLMA_70218_GPI_G6_misf_G2 → KLMA_70218_GPI_G6_misf_G3  (endoplasmic reticulum)

7492. KLMA_70218_GPI_G6_Survaliancecplx formation of misfoled protein_Yos9p_Hrd3p_Hrd1p_Usa1p_Der1p
   KLMA_70218_GPI_G6_misf_G4 → KLMA_70218_GPI_G6_misf_G5  (endoplasmic reticulum)

7493. KLMA 70218 GPI G6 ERAD sec Dsk2p Rad23p Uba1p complex
   KLMA 70218 GPI G6 misf G6 → KLMA 70218 misfolding  (cytoplasm)

7494. KLMA_70218_degradation_misfolding_c
   KLMA 70218 misfolding → KLMA 70218 subunit  (cytoplasm)

7495. r_KLMA_70218_subunit_degradation
   370 ATP + 370 H2O + KLMA 70218 subunit → 370 H+ + 370 ADP + 370 phosphate + 13 L-glycine + 10 L-serine + 27 L-glutamate + 35 L-glutamine + 14 L-aspartate + 30 L-alanine + 22 L-asparagine + 18 L-arginine + 8 L-threonine + L-cysteine + 7 L-methionine + 21 L-leucine + 22 L-valine + 21 L-isoleucine + 15 L-lysine + 4 L-proline + 5 L-histidine + 5 L-phenylalanine + 8 L-tyrosine  (cytoplasm)

7496. KLMA 70218 GPI G6 cycle accumulation
   KLMA_70218_GPI_G6_misf → KLMA_70218_GPI_G6_misf2  (endoplasmic reticulum)

7497. KLMA_70218_GPI_G6 Mature
   KLMA 70218 GPI G6[Golgi] → KLMA 70218 GPI G6 mature[Golgi]  (Golgi)

7498. KLMA 70223 M9 ERAD2B
   KLMA_70223_M9_misf → KLMA_70223_M9_misf_G1  (endoplasmic reticulum)

7499. KLMA 70223 M9 GPImisfoldII
   KLMA_70223_M9_misf_G3 → KLMA_70223_M9_misf_G4  (endoplasmic reticulum)

7500. KLMA 70223 M9 sec Cue1p Ubc6p Ubc7p Hrd1p Hrd3p Der1p complex
   KLMA_70223_M9_misf_G4 → KLMA_70223_M9_misf_G5  (endoplasmic reticulum)

7501. KLMA 70223 M9 ERADM2 sec Cue1p Ubc6p Ubc7p Doa10p complex
   KLMA_70223_M9_misf_G4 → KLMA_70223_M9_misf_G5  (endoplasmic reticulum)

7502. KLMA_70223_degradation_misfolding_c
   KLMA 70223 misfolding → KLMA 70223 subunit  (cytoplasm)

7503. r_KLMA_70223_subunit_degradation
   382 ATP + 382 H2O + KLMA 70223 subunit → 382 H+ + 382 ADP + 382 phosphate + 19 L-glycine + 22 L-serine + 20 L-glutamate + 3 L-glutamine + 21 L-aspartate + 17 L-alanine + 12 L-asparagine + 16 L-arginine + 13 L-threonine + 2 L-cysteine + 3 L-tryptophan + 9 L-methionine + 31 L-leucine + 24 L-valine + 23 L-isoleucine + 24 L-lysine + 7 L-proline + 8 L-histidine + 13 L-phenylalanine + 8 L-tyrosine  (cytoplasm)

7504. KLMA 70223 M9 cycle accumulation
   KLMA_70223_M9_misf → KLMA_70223_M9_misf2  (endoplasmic reticulum)

7505. KLMA 70223 M8 GLNG Golgi N linked glycosylation I sec Och1p complex
   2 GDP-alpha-D-mannose[Golgi] + KLMA 70223 M8[Golgi] → 2 GDP[Golgi] + KLMA 70223 M8 GNG G1[Golgi]  (Golgi)

7506. KLMA 70223 M8 GLNG Golgi N linked glycosylation II sec MPOLI complex
   2 GDP-alpha-D-mannose[Golgi] + KLMA 70223 M8 GNG G1[Golgi] → 2 GDP[Golgi] + KLMA 70223 M8 GNG G2[Golgi]  (Golgi)

7507. KLMA 70223 M8 GLNG Golgi N linked glycosylation III sec MPoLII complex
   15.6 GDP-alpha-D-mannose[Golgi] + KLMA 70223 M8 GNG G2[Golgi] → 15.6 GDP[Golgi] + KLMA 70223 M8 GNG G3[Golgi]  (Golgi)

7508. KLMA 70223 M8 GLNG Golgi N linked glycosylation II sec Mnn1p Mnn2p Mnn5p complex
   2 GDP-alpha-D-mannose[Golgi] + KLMA 70223 M8 GNG G3[Golgi] → 2 GDP[Golgi] + KLMA 70223 M8 GNG G4[Golgi]  (Golgi)

7509. KLMA_70223_M8_GNG_G4 Mature
   KLMA 70223 M8 GNG G4[Golgi] → KLMA 70223 M8 GNG G4 mature[Golgi]  (Golgi)

7510. KLMA_70223_M8_GNG_G4_mature_GLER3_final demand
   KLMA_70223_mature → KLMA_70223_folding  (endoplasmic reticulum)

7511. KLMA 70251 OG M1 ERAD2B
   KLMA_70251_OG_M1_misf → KLMA_70251_OG_M1_misf_G1  (endoplasmic reticulum)

7512. KLMA_70251_OG_M1_ER no real function3
   KLMA_70251_OG_M1_misf_G1 → KLMA_70251_OG_M1_misf_G2  (endoplasmic reticulum)

7513. KLMA_70251_OG_M1_ER no real function4
   KLMA_70251_OG_M1_misf_G2 → KLMA_70251_OG_M1_misf_G3  (endoplasmic reticulum)

7514. KLMA 70251 OG M1 GPImisfoldII
   KLMA_70251_OG_M1_misf_G3 → KLMA_70251_OG_M1_misf_G4  (endoplasmic reticulum)

7515. KLMA 70251 OG M1 sec Cue1p Ubc6p Ubc7p Hrd1p Hrd3p Der1p complex
   KLMA_70251_OG_M1_misf_G4 → KLMA_70251_OG_M1_misf_G5  (endoplasmic reticulum)

7516. KLMA 70251 OG M1 ERADM2 sec Cue1p Ubc6p Ubc7p Doa10p complex
   KLMA_70251_OG_M1_misf_G4 → KLMA_70251_OG_M1_misf_G5  (endoplasmic reticulum)

7517. KLMA_70251_degradation_misfolding_c
   KLMA 70251 misfolding → KLMA 70251 subunit  (cytoplasm)

7518. r_KLMA_70251_subunit_degradation
   692 ATP + 692 H2O + KLMA 70251 subunit → 692 H+ + 692 ADP + 692 phosphate + 46 L-glycine + 25 L-serine + 42 L-glutamate + 15 L-glutamine + 37 L-aspartate + 31 L-alanine + 20 L-asparagine + 19 L-arginine + 35 L-threonine + 3 L-cysteine + 12 L-tryptophan + 14 L-methionine + 47 L-leucine + 17 L-valine + 33 L-isoleucine + 37 L-lysine + 33 L-proline + 13 L-histidine + 27 L-phenylalanine + 28 L-tyrosine  (cytoplasm)

7519. KLMA 70251 OG M1 cycle accumulation
   KLMA_70251_OG_M1_misf → KLMA_70251_OG_M1_misf2  (endoplasmic reticulum)

7520. KLMA 70251 OG M1 GLOG Golgi O linked manosylation I sec Kre2p ktr1p ktr3p complex
   3 GDP-alpha-D-mannose[Golgi] + KLMA 70251 OG M1[Golgi] → 3 GDP[Golgi] + KLMA 70251 OG M1 GOG G1[Golgi]  (Golgi)

7521. KLMA 70251 OG M1 GLOG Golgi O linked manosylation II sec Mnn1p complex
   2 GDP-alpha-D-mannose[Golgi] + KLMA 70251 OG M1 GOG G1[Golgi] → 2 GDP[Golgi] + KLMA 70251 OG M1 GOG G2[Golgi]  (Golgi)

7522. KLMA_70251_OG_M1_GOG_G2 Mature
   KLMA 70251 OG M1 GOG G2[Golgi] → KLMA 70251 OG M1 GOG G2 mature[Golgi]  (Golgi)

7523. KLMA_70251_OG_M1_GOG_G2_mature_GLER3_final demand
   KLMA_70251_mature → KLMA_70251_folding  (endoplasmic reticulum)

7524. KLMA_70261 folding into mm
   KLMA_70261_peptide → KLMA_70261_folding  (mitochondrial membrane)

7525. KLMA_70261 Misfolding
   KLMA_70261_folding → KLMA_70261_misfolding  (mitochondrial membrane)

7526. KLMA_70261 Misfolding
   KLMA_70261_misfolding → KLMA_70261_subunit  (mitochondrial membrane)

7527. KLMA 70262 M9 ERAD2B
   KLMA_70262_M9_misf → KLMA_70262_M9_misf_G1  (endoplasmic reticulum)

7528. KLMA 70262 M9 GPImisfoldII
   KLMA_70262_M9_misf_G3 → KLMA_70262_M9_misf_G4  (endoplasmic reticulum)

7529. KLMA 70262 M9 sec Cue1p Ubc6p Ubc7p Hrd1p Hrd3p Der1p complex
   KLMA_70262_M9_misf_G4 → KLMA_70262_M9_misf_G5  (endoplasmic reticulum)

7530. KLMA 70262 M9 ERADM2 sec Cue1p Ubc6p Ubc7p Doa10p complex
   KLMA_70262_M9_misf_G4 → KLMA_70262_M9_misf_G5  (endoplasmic reticulum)

7531. KLMA_70262_degradation_misfolding_c
   KLMA 70262 misfolding → KLMA 70262 subunit  (cytoplasm)

7532. r_KLMA_70262_subunit_degradation
   375 ATP + 375 H2O + KLMA 70262 subunit → 375 H+ + 375 ADP + 375 phosphate + 20 L-glycine + 22 L-serine + 18 L-glutamate + 4 L-glutamine + 15 L-aspartate + 9 L-alanine + 12 L-asparagine + 9 L-arginine + 22 L-threonine + L-cysteine + 4 L-tryptophan + 8 L-methionine + 31 L-leucine + 22 L-valine + 22 L-isoleucine + 22 L-lysine + 15 L-proline + 8 L-histidine + 14 L-phenylalanine + 12 L-tyrosine  (cytoplasm)

7533. KLMA 70262 M9 cycle accumulation
   KLMA_70262_M9_misf → KLMA_70262_M9_misf2  (endoplasmic reticulum)

7534. KLMA 70262 M8 GLNG Golgi N linked glycosylation I sec Och1p complex
   3 GDP-alpha-D-mannose[Golgi] + KLMA 70262 M8[Golgi] → 3 GDP[Golgi] + KLMA 70262 M8 GNG G1[Golgi]  (Golgi)

7535. KLMA 70262 M8 GLNG Golgi N linked glycosylation II sec MPOLI complex
   3 GDP-alpha-D-mannose[Golgi] + KLMA 70262 M8 GNG G1[Golgi] → 3 GDP[Golgi] + KLMA 70262 M8 GNG G2[Golgi]  (Golgi)

7536. KLMA 70262 M8 GLNG Golgi N linked glycosylation III sec MPoLII complex
   23.4 GDP-alpha-D-mannose[Golgi] + KLMA 70262 M8 GNG G2[Golgi] → 23.4 GDP[Golgi] + KLMA 70262 M8 GNG G3[Golgi]  (Golgi)

7537. KLMA 70262 M8 GLNG Golgi N linked glycosylation II sec Mnn1p Mnn2p Mnn5p complex
   3 GDP-alpha-D-mannose[Golgi] + KLMA 70262 M8 GNG G3[Golgi] → 3 GDP[Golgi] + KLMA 70262 M8 GNG G4[Golgi]  (Golgi)

7538. KLMA_70262_M8_GNG_G4 Mature
   KLMA 70262 M8 GNG G4[Golgi] → KLMA 70262 M8 GNG G4 mature[Golgi]  (Golgi)

7539. KLMA_70262_M8_GNG_G4_mature_GLER3_final demand
   KLMA_70262_mature → KLMA_70262_folding  (endoplasmic reticulum)

7540. KLMA_70286 folding into m
   KLMA 70286 peptide → KLMA 70286 folding  (mitochondrion)

7541. KLMA_70286 Misfolding
   KLMA 70286 folding → KLMA 70286 misfolding  (mitochondrion)

7542. KLMA_70286 Misfolding
   KLMA 70286 misfolding → KLMA 70286 subunit  (mitochondrion)

7543. KLMA 70289 M9 ERAD2B
   KLMA_70289_M9_misf → KLMA_70289_M9_misf_G1  (endoplasmic reticulum)

7544. KLMA 70289 M9 GPImisfoldII
   KLMA_70289_M9_misf_G3 → KLMA_70289_M9_misf_G4  (endoplasmic reticulum)

7545. KLMA_70289_M9_Survaliancecplx formation of misfoled protein_Yos9p_Hrd3p_Hrd1p_Usa1p_Der1p
   KLMA_70289_M9_misf_G4 → KLMA_70289_M9_misf_G5  (endoplasmic reticulum)

7546. KLMA_70289_degradation_misfolding_c
   KLMA 70289 misfolding → KLMA 70289 subunit  (cytoplasm)

7547. r_KLMA_70289_subunit_degradation
   559 ATP + 559 H2O + KLMA 70289 subunit → 559 H+ + 559 ADP + 559 phosphate + 48 L-glycine + 25 L-serine + 14 L-glutamate + 9 L-glutamine + 19 L-aspartate + 37 L-alanine + 18 L-asparagine + 13 L-arginine + 25 L-threonine + 13 L-cysteine + 16 L-tryptophan + 12 L-methionine + 40 L-leucine + 35 L-valine + 25 L-isoleucine + 16 L-lysine + 12 L-proline + 7 L-histidine + 27 L-phenylalanine + 20 L-tyrosine  (cytoplasm)

7548. KLMA 70289 M9 cycle accumulation
   KLMA_70289_M9_misf → KLMA_70289_M9_misf2  (endoplasmic reticulum)

7549. KLMA 70289 M8 GLNG Golgi N linked glycosylation I sec Och1p complex
   3 GDP-alpha-D-mannose[Golgi] + KLMA 70289 M8[Golgi] → 3 GDP[Golgi] + KLMA 70289 M8 GNG G1[Golgi]  (Golgi)

7550. KLMA 70289 M8 GLNG Golgi N linked glycosylation II sec MPOLI complex
   3 GDP-alpha-D-mannose[Golgi] + KLMA 70289 M8 GNG G1[Golgi] → 3 GDP[Golgi] + KLMA 70289 M8 GNG G2[Golgi]  (Golgi)

7551. KLMA 70289 M8 GLNG Golgi N linked glycosylation III sec MPoLII complex
   23.4 GDP-alpha-D-mannose[Golgi] + KLMA 70289 M8 GNG G2[Golgi] → 23.4 GDP[Golgi] + KLMA 70289 M8 GNG G3[Golgi]  (Golgi)

7552. KLMA 70289 M8 GLNG Golgi N linked glycosylation II sec Mnn1p Mnn2p Mnn5p complex
   3 GDP-alpha-D-mannose[Golgi] + KLMA 70289 M8 GNG G3[Golgi] → 3 GDP[Golgi] + KLMA 70289 M8 GNG G4[Golgi]  (Golgi)

7553. KLMA_70289_M8_GNG_G4 Mature
   KLMA 70289 M8 GNG G4[Golgi] → KLMA 70289 M8 GNG G4 mature[Golgi]  (Golgi)

7554. KLMA 70295 M9 ERAD2B
   KLMA_70295_M9_misf → KLMA_70295_M9_misf_G1  (endoplasmic reticulum)

7555. KLMA 70295 M9 GPImisfoldII
   KLMA_70295_M9_misf_G3 → KLMA_70295_M9_misf_G4  (endoplasmic reticulum)

7556. KLMA_70295_M9_Survaliancecplx formation of misfoled protein_Yos9p_Hrd3p_Hrd1p_Usa1p_Der1p
   KLMA_70295_M9_misf_G4 → KLMA_70295_M9_misf_G5  (endoplasmic reticulum)

7557. KLMA_70295_degradation_misfolding_c
   KLMA 70295 misfolding → KLMA 70295 subunit  (cytoplasm)

7558. r_KLMA_70295_subunit_degradation
   36 ATP + 36 H2O + KLMA 70295 subunit → 36 H+ + 36 ADP + 36 phosphate + L-serine + 2 L-glutamine + 6 L-alanine + 2 L-asparagine + L-threonine + 2 L-tryptophan + L-methionine + 3 L-leucine + 2 L-valine + 2 L-isoleucine + 3 L-lysine + L-proline + 2 L-phenylalanine + L-tyrosine  (cytoplasm)

7559. KLMA 70295 M9 cycle accumulation
   KLMA_70295_M9_misf → KLMA_70295_M9_misf2  (endoplasmic reticulum)

7560. KLMA 70295 M8 GLNG Golgi N linked glycosylation I sec Och1p complex
   GDP-alpha-D-mannose[Golgi] + KLMA 70295 M8[Golgi] → GDP[Golgi] + KLMA 70295 M8 GNG G1[Golgi]  (Golgi)

7561. KLMA 70295 M8 GLNG Golgi N linked glycosylation II sec MPOLI complex
   GDP-alpha-D-mannose[Golgi] + KLMA 70295 M8 GNG G1[Golgi] → GDP[Golgi] + KLMA 70295 M8 GNG G2[Golgi]  (Golgi)

7562. KLMA 70295 M8 GLNG Golgi N linked glycosylation III sec MPoLII complex
   7.8 GDP-alpha-D-mannose[Golgi] + KLMA 70295 M8 GNG G2[Golgi] → 7.8 GDP[Golgi] + KLMA 70295 M8 GNG G3[Golgi]  (Golgi)

7563. KLMA 70295 M8 GLNG Golgi N linked glycosylation II sec Mnn1p Mnn2p Mnn5p complex
   GDP-alpha-D-mannose[Golgi] + KLMA 70295 M8 GNG G3[Golgi] → GDP[Golgi] + KLMA 70295 M8 GNG G4[Golgi]  (Golgi)

7564. KLMA_70295_M8_GNG_G4 Mature
   KLMA 70295 M8 GNG G4[Golgi] → KLMA 70295 M8 GNG G4 mature[Golgi]  (Golgi)

7565. KLMA_70301_ERAD2B
   KLMA_70301_misf → KLMA_70301_misf_G1  (endoplasmic reticulum)

7566. KLMA_70301_ER no real function3
   KLMA_70301_misf_G1 → KLMA_70301_misf_G2  (endoplasmic reticulum)

7567. KLMA_70301_ER no real function4
   KLMA_70301_misf_G2 → KLMA_70301_misf_G3  (endoplasmic reticulum)

7568. KLMA 70301 GPImisfoldII
   KLMA_70301_misf_G3 → KLMA_70301_misf_G4  (endoplasmic reticulum)

7569. KLMA_70301_Survaliancecplx formation of misfoled protein_Yos9p_Hrd3p_Hrd1p_Usa1p_Der1p
   KLMA_70301_misf_G4 → KLMA_70301_misf_G5  (endoplasmic reticulum)

7570. KLMA 70301 ERAD sec Dsk2p Rad23p Uba1p complex
   KLMA 70301 misf G6 → KLMA 70301 misfolding  (cytoplasm)

7571. KLMA_70301_degradation_misfolding_c
   KLMA 70301 misfolding → KLMA 70301 subunit  (cytoplasm)

7572. r_KLMA_70301_subunit_degradation
   466 ATP + 466 H2O + KLMA 70301 subunit → 466 H+ + 466 ADP + 466 phosphate + 24 L-glycine + 31 L-serine + 20 L-glutamate + 20 L-glutamine + 10 L-aspartate + 25 L-alanine + 15 L-asparagine + 16 L-arginine + 21 L-threonine + 4 L-tryptophan + 5 L-methionine + 46 L-leucine + 28 L-valine + 17 L-isoleucine + 33 L-lysine + 10 L-proline + 2 L-histidine + 19 L-phenylalanine + 14 L-tyrosine  (cytoplasm)

7573. KLMA_70301_cycle_accumulation
   KLMA_70301_misf → KLMA_70301_misf2  (endoplasmic reticulum)

7574. KLMA_70301 Mature
   KLMA_70301[Golgi] → KLMA 70301 mature[Golgi]  (Golgi)

7575. KLMA_70307 folding into mm
   KLMA_70307_peptide → KLMA_70307_folding  (mitochondrial membrane)

7576. KLMA_70307 Misfolding
   KLMA_70307_folding → KLMA_70307_misfolding  (mitochondrial membrane)

7577. KLMA_70307 Misfolding
   KLMA_70307_misfolding → KLMA_70307_subunit  (mitochondrial membrane)

7578. KLMA 70313 OG M1 M9 ERAD2B
   KLMA_70313_OG_M1_M9_misf → KLMA_70313_OG_M1_M9_misf_G1  (endoplasmic reticulum)

7579. KLMA 70313 OG M1 M9 GPImisfoldII
   KLMA_70313_OG_M1_M9_misf_G3 → KLMA_70313_OG_M1_M9_misf_G4  (endoplasmic reticulum)

7580. KLMA_70313_OG_M1_M9_Survaliancecplx formation of misfoled protein_Yos9p_Hrd3p_Hrd1p_Usa1p_Der1p
   KLMA_70313_OG_M1_M9_misf_G4 → KLMA_70313_OG_M1_M9_misf_G5  (endoplasmic reticulum)

7581. KLMA_70313_degradation_misfolding_c
   KLMA 70313 misfolding → KLMA 70313 subunit  (cytoplasm)

7582. r_KLMA_70313_subunit_degradation
   670 ATP + 670 H2O + KLMA 70313 subunit → 670 H+ + 670 ADP + 670 phosphate + 40 L-glycine + 36 L-serine + 25 L-glutamate + 14 L-glutamine + 31 L-aspartate + 31 L-alanine + 31 L-asparagine + 23 L-arginine + 26 L-threonine + 4 L-cysteine + 3 L-tryptophan + 12 L-methionine + 53 L-leucine + 38 L-valine + 30 L-isoleucine + 43 L-lysine + 25 L-proline + 12 L-histidine + 22 L-phenylalanine + 18 L-tyrosine  (cytoplasm)

7583. KLMA 70313 OG M1 M9 cycle accumulation
   KLMA_70313_OG_M1_M9_misf → KLMA_70313_OG_M1_M9_misf2  (endoplasmic reticulum)

7584. KLMA 70313 OG M1 M8 GLNG Golgi N linked glycosylation I sec Och1p complex
   3 GDP-alpha-D-mannose[Golgi] + KLMA 70313 OG M1 M8[Golgi] → 3 GDP[Golgi] + KLMA 70313 OG M1 M8 GNG G1[Golgi]  (Golgi)

7585. KLMA 70313 OG M1 M8 GLNG Golgi N linked glycosylation II sec MPOLI complex
   3 GDP-alpha-D-mannose[Golgi] + KLMA 70313 OG M1 M8 GNG G1[Golgi] → 3 GDP[Golgi] + KLMA 70313 OG M1 M8 GNG G2[Golgi]  (Golgi)

7586. KLMA 70313 OG M1 M8 GLNG Golgi N linked glycosylation III sec MPoLII complex
   23.4 GDP-alpha-D-mannose[Golgi] + KLMA 70313 OG M1 M8 GNG G2[Golgi] → 23.4 GDP[Golgi] + KLMA 70313 OG M1 M8 GNG G3[Golgi]  (Golgi)

7587. KLMA 70313 OG M1 M8 GLNG Golgi N linked glycosylation II sec Mnn1p Mnn2p Mnn5p complex
   3 GDP-alpha-D-mannose[Golgi] + KLMA 70313 OG M1 M8 GNG G3[Golgi] → 3 GDP[Golgi] + KLMA 70313 OG M1 M8 GNG G4[Golgi]  (Golgi)

7588. KLMA 70313 OG M1 M8 GNG G4 GLOG Golgi O linked manosylation I sec Kre2p ktr1p ktr3p complex
   6 GDP-alpha-D-mannose[Golgi] + KLMA 70313 OG M1 M8 GNG G4[Golgi] → 6 GDP[Golgi] + KLMA 70313 OG M1 M8 GNG G4 GOG G1[Golgi]  (Golgi)